One subsystem of Cryptococcus_gattii_nt_10_gca_000935105.Cryp_gatt_NT-10_V1-O--161.4899768061569 (zoey-rw/soil_microbe_GEMs), a genome-scale metabolic model of Cryptococcus gattii: 11 reactions and 7 genes.
The model file names no subsystems; reactions are grouped by the subsystem or pathway that their identifiers have in BiGG, VMH, KEGG or MetaCyc, so a group may be only a fragment of its pathway.

1. CTP:ethanolamine-phosphate cytidylyltransferase (2.7.7.14)
   CTP(4-) + O-phosphonatoethanaminium(1-) + H+ => CDP-ethanolamine(1-) + diphosphate(3-)  (cytosol)
   KEGG R02038

2. CDPethanolamine:1.2-diacylglycerol ethanolaminephosphotransferase (2.7.8.1)
   1,2-diacyl-sn-glycerol + CDP-ethanolamine(1-) => CMP(2-) + H+ + phosphatidylethanolamine zwitterion  (cytosol)
   Genes: KJE04634
   KEGG R02057

3. S-adenosyl-L-methionine:phosphatidylethanolamine N-methyltransferase (2.1.1.17)
   S-adenosyl-L-methionine zwitterion + phosphatidylethanolamine zwitterion <=> S-adenosyl-L-homocysteine zwitterion + 2 H+ + phosphatidyl-N-methylethanolamine  (cytosol)
   Genes: KJE03190
   KEGG R02056

4. S-adenosyl-L-methionine:phosphatidyl-N-methylethanolamine N-methyltransferase (2.1.1.16|2.1.1.71)
   S-adenosyl-L-methionine zwitterion + phosphatidyl-N-methylethanolamine <=> S-adenosyl-L-homocysteine zwitterion + 2 H+ + phosphatidyl-N,N-dimethylethanolamine  (cytosol)
   Genes: KJE00990
   KEGG R03424

5. S-adenosyl-L-methionine:phosphatidyl-N-dimethylethanolamine N-methyltransferase (2.1.1.16|2.1.1.71)
   S-adenosyl-L-methionine zwitterion + phosphatidyl-N,N-dimethylethanolamine <=> S-adenosyl-L-homocysteine zwitterion + H+ + 1,2-diacyl-sn-glycero-3-phosphocholine  (cytosol)
   Genes: KJE00990
   KEGG R01320

6. L-1-phosphatidylethanolamine:L-serine phosphatidyltransferase (2.7.8.29)
   phosphatidylethanolamine zwitterion + L-serine zwitterion => 3-sn-phosphatidyl-L-serine(1-) + ethanolaminium(1+)  (cytosol)
   KEGG R07376

7. CTP:phosphatidate cytidyltransferase (2.7.7.41)
   CTP(4-) + H+ + phosphatidate => CDP-diacylglycerol(2-) + diphosphate(3-)  (cytosol)
   Genes: KJE04300
   KEGG R01799

8. CTP:phosphatidate cytidyltransferase (2.7.7.41)
   CTP(4-) + H+ + phosphatidate => CDP-diacylglycerol(2-) + diphosphate(3-)  (mitochondrion)
   Genes: KJE04300
   KEGG R01799

9. CDP-diacylglycerol:sn-glycerol-3-phosphate 3-phosphatidyltransferase (2.7.8.5)
   CDP-diacylglycerol(2-) + sn-glycerol 3-phosphate(2-) => CMP(2-) + 1-(3-sn-phosphatidyl)-sn-glycerol 3-phosphate + H+  (mitochondrion)
   Genes: KJE01983
   KEGG R01801

10. Phosphatidylglycerophosphate phosphohydrolase (3.1.3.27)
   H2O + 1-(3-sn-phosphatidyl)-sn-glycerol 3-phosphate => phosphatidylglycerol(1-) + phosphate  (mitochondrion)
   Genes: KJE02016
   KEGG R02029

11. sn-Glycero-3-phosphocholine glycerophosphohydrolase (3.1.4.2|3.1.4.46)
   sn-glycero-3-phosphocholine + H2O => choline + sn-glycerol 3-phosphate(2-) + H+  (cytosol)
   Genes: KJE03832
   KEGG R01030

Subsystem: Glycerophospholipid metabolism